Cardiolipin Biosynthesis CL(i-13:0/i-19:0/i-15:0/a-17:0) (SMP0059344, PW060283)

Organism: Homo sapiens
Category: Disease

Summary:
Cardiolipin (CL) is an important component of the inner mitochondrial membrane where it constitutes about 20% of the total lipid composition. It is essential for the optimal function of numerous enzymes that are involved in mitochondrial energy metabolism. (Wikipedia) Cardiolipin biosynthesis occurs mainly in the mitochondria, but there also exists an alternative synthesis route for CDP-diacylglycerol that takes place in the endoplasmic reticulum. This second route may supplement this pathway. All membrane-localized enzymes are coloured dark green in the image. First, dihydroxyacetone phosphate (or glycerone phosphate) from glycolysis is used by the cytosolic enzyme glycerol-3-phosphate dehydrogenase [NAD(+)] to synthesize sn-glycerol 3-phosphate. Second, the mitochondrial outer membrane enzyme glycerol-3-phosphate acyltransferase esterifies an acyl-group to the sn-1 position of sn-glycerol 3-phosphate to form 1-acyl-sn-glycerol 3-phosphate (lysophosphatidic acid or LPA). Third, the enzyme 1-acyl-sn-glycerol-3-phosphate acyltransferase converts LPA into phosphatidic acid (PA or 1,2-diacyl-sn-glycerol 3-phosphate) by esterifying an acyl-group to the sn-2 position of the glycerol backbone. PA is then transferred to the inner mitochondrial membrane to continue cardiolipin synthesis. Fourth, magnesium-dependent phosphatidate cytidylyltransferase catalyzes the conversion of PA into CDP-diacylglycerol. Fifth, CDP-diacylglycerol--glycerol-3-phosphate 3-phosphatidyltransferase synthesizes phosphatidylglycerophosphate (PGP). Sixth, phosphatidylglycerophosphatase and protein-tyrosine phosphatase dephosphorylates PGP to form phosphatidylglycerol (PG). Last, cardiolipin synthase catalyzes the synthesis of cardiolipin by transferring a phosphatidyl group from a second CDP-diacylglycerol to PG. It requires a divalent metal cation cofactor. Newly synthesized cardiolipins undergo remodeling, a process carried out by the enzyme tafazzin. A mutated tafazzin gene disrupts this post-synthetic remodeling and causes Barth syndrome (BTHS), an X-linked human disease (PMID: 16973164). BTHS patients seem to lack acyl specificity and consequently, many potential cardiolipin species can exist (PMID: 16226238).

Proteins:
Phosphatidate cytidylyltransferase 2 (CDS2, O95674); Cardiolipin synthase (CRLS1, Q9UJA2); CDP-diacylglycerol--glycerol-3-phosphate 3-phosphatidyltransferase, mitochondrial (PGS1, Q32NB8); Glycerol-3-phosphate acyltransferase 1, mitochondrial (GPAM, Q9HCL2); Glycerol-3-phosphate dehydrogenase [NAD(+)], cytoplasmic (GPD1, P21695); Phosphatidylglycerophosphatase and protein-tyrosine phosphatase 1 (PTPMT1, Q8WUK0); 1-acyl-sn-glycerol-3-phosphate acyltransferase epsilon (AGPAT5, Q9NUQ2)

Metabolites:
CDP-DG(i-13:0/i-19:0); CDP-DG(i-15:0/a-17:0); CL(i-13:0/i-19:0/i-15:0/a-17:0); Coenzyme A; Cytidine monophosphate; Cytidine triphosphate; Dihydroxyacetone phosphate; Glycerol 3-phosphate; Hydrogen Ion; Isononadecanoyl-CoA; Isotridecanoyl-CoA; LPA(i-13:0/0:0); NAD; NADH; PA(i-13:0/i-19:0); PG(i-13:0/i-19:0); PGP(i-13:0/i-19:0); Phosphate; Pyrophosphate; Water

Reactions and transport:
1. NADH + Dihydroxyacetone phosphate + Hydrogen Ion => NAD + Glycerol 3-phosphate; catalyst: Glycerol-3-phosphate dehydrogenase [NAD(+)], cytoplasmic (GPD1)
2. Isotridecanoyl-CoA + Glycerol 3-phosphate => Coenzyme A + LPA(i-13:0/0:0); catalyst: Glycerol-3-phosphate acyltransferase 1, mitochondrial (GPAM)
3. LPA(i-13:0/0:0) + Isononadecanoyl-CoA => Coenzyme A + PA(i-13:0/i-19:0); catalyst: 1-acyl-sn-glycerol-3-phosphate acyltransferase epsilon (AGPAT5)
4. Cytidine triphosphate + PA(i-13:0/i-19:0) => CDP-DG(i-13:0/i-19:0) + Pyrophosphate; catalyst: Phosphatidate cytidylyltransferase 2 (CDS2); EC 2.7.7.41
5. CDP-DG(i-13:0/i-19:0) + Glycerol 3-phosphate => PGP(i-13:0/i-19:0) + Cytidine monophosphate; catalyst: CDP-diacylglycerol--glycerol-3-phosphate 3-phosphatidyltransferase, mitochondrial (PGS1); EC 2.7.8.5
6. PGP(i-13:0/i-19:0) + Water => PG(i-13:0/i-19:0) + Phosphate; catalyst: Phosphatidylglycerophosphatase and protein-tyrosine phosphatase 1 (PTPMT1)
7. CDP-DG(i-15:0/a-17:0) + PG(i-13:0/i-19:0) => Cytidine monophosphate + CL(i-13:0/i-19:0/i-15:0/a-17:0); catalyst: Cardiolipin synthase (CRLS1)

Linked pathways:
Glycolysis via Dihydroxyacetone phosphate

References:
PMID 16678169, PMID 21173190, PMID 22409430, PMID 18238778, PMID 16460752, PMID 24549054, PMID 7772607, PMID 14702039, PMID 17974005